One subsystem of Peptostreptococcus_0 (cgj-tang/MAMBO_MCMC_run), a genome-scale metabolic model of an organism or community that the file does not name: 7 reactions and 5 genes.
The model file names no subsystems; reactions are grouped by the subsystem or pathway that their identifiers have in BiGG, VMH, KEGG or MetaCyc, so a group may be only a fragment of its pathway.

- ATP + Pyridoxal <-> ADP + Pyridoxal phosphate in the cytosol_0. ATP:pyridoxal 5'-phosphotransferase (EC 2.7.1.35), encoded by kb|g.2613.peg.14.
- ATP + PM <-> ADP + Pyridoxamine phosphate in the cytosol_0. ATP:pyridoxal 5'-phosphotransferase (EC 2.7.1.35), encoded by kb|g.2613.peg.14.
- ATP + Pyridoxol <-> ADP + Pyridoxine phosphate in the cytosol_0. ATP:pyridoxal 5'-phosphotransferase (EC 2.7.1.-, 2.7.1.35), encoded by kb|g.2613.peg.14.
- H2O + 4-(Phosphonooxy)-threonine -> Phosphate + H+ + 4-Hydroxy-L-threonine in the cytosol_0. O-Phospho-4-hydroxy-L-threonine phospho-lyase (adding water) (EC 4.2.3.1), encoded by kb|g.2613.peg.1786.
- L-Glutamine + Glyceraldehyde3-phosphate + D-Ribulose5-phosphate -> 3 H2O + Phosphate + Pyridoxal phosphate + L-Glutamate + 2 H+ in the cytosol_0. rxn05144, encoded by kb|g.2613.peg.1599.
- H2O + NAD + D-Erythrose4-phosphate -> NADH + 2 H+ + 4-Phosphoerythronate in the cytosol_0. D-erythrose 4-phosphate:NAD+ oxidoreductase (EC 1.2.1.72), encoded by (kb|g.2613.peg.1302) or (kb|g.2613.peg.846).
- H+ + 2-Amino-3-oxo-4-phosphonooxybutyrate -> CO2 + 3-Amino-2-oxopropyl phosphate in the cytosol_0. rxn05116, encoded by unknown gene.

Genes: kb|g.2613.peg.14, kb|g.2613.peg.1786, kb|g.2613.peg.1599, kb|g.2613.peg.1302, kb|g.2613.peg.846

Subsystem: Vitamin B6 metabolism